One subsystem of SRR9222112.asm1 (Gibbons-Lab/2021_microbiome_course_data), a genome-scale metabolic model of an organism or community that the file does not name: 8 reactions and 2 genes.
The model file names no subsystems; reactions are grouped by the subsystem or pathway that their identifiers have in BiGG, VMH, KEGG or MetaCyc, so a group may be only a fragment of its pathway.

reaction | equation | compartment | EC | gene rule | PMID
CHOLINE-SULFATASE-RXN | Choline sulfate + H2O → Choline + H+ + Sulfate | cytosol | 3.1.6.6 | k79_17_5 | -
Creatinase | Creatine cytosol + H2O → Sarcosine + Urea | cytosol | - | k79_17_34 | -
Dimethylglycine dehydrogenase | N,N-Dimethylglycine + H2O + NAD+ ⇌ Formaldehyde + H+ + NADH + Sarcosine | cytosol | - | - | -
Carnitine 3 dehydrogenase | L-Carnitine + NAD+ → 3 dehydrocarnitine + H+ + NADH | cytosol | - | - | -
3 oxoacid CoA transferase  Succinyl CoA dehydrocarnitine | 3 dehydrocarnitine + Succinyl-CoA → 3 dehydrocarnitine coenzyme A + Succinate | cytosol | - | - | -
Glycine betaine CoA C acetyltransferase | CoA + 3 dehydrocarnitine coenzyme A ⇌ Acetyl-CoA + Glycine betaine coenzyme A | cytosol | - | - | -
Glycine betaine CoA thioesterase | Glycine betaine coenzyme A + H2O → CoA + Glycine betaine + H+ | cytosol | - | - | -
Glycine betaine demethylase | Glycine betaine + H2O + O2 → N,N-Dimethylglycine + Formaldehyde + Hydrogen peroxide | cytosol | - | - | -

Genes: k79_17_5, k79_17_34

Subsystem: Alternate Carbon and Nitrogen source, Amines and Polyamines Metabolism